A KEGG organism pathway
Organism: Corynebacterium urealyticum DSM 7109 (Prokaryotes > Bacteria > Actinomycetota > Corynebacterium)
Derived from the reference map by orthology, which does not show that the pathway is active here.

Reactions
- Nitrite => Nitric oxide. Nitric oxide + H2O + Ferricytochrome c <=> Nitrite + Ferrocytochrome c + H+ (R00783, EC 1.7.2.1). Catalysed by nitrite reductase (NO-forming): cu0227.
- Nitrite => Nitric oxide. Nitric oxide + H2O + Oxidized azurin <=> Nitrite + Reduced azurin + H+ (R00785, EC 1.7.2.1). Catalysed by nitrite reductase (NO-forming): cu0227.
- Ammonia => L-Glutamine. ATP + L-Glutamate + Ammonia <=> ADP + Orthophosphate + L-Glutamine (R00253, EC 6.3.1.2). Catalysed by glutamine synthetase: cu1293, cu1255, glnA3 (cu1277).
- L-Glutamate <=> Ammonia. L-Glutamate + NADP+ + H2O <=> 2-Oxoglutarate + Ammonia + NADPH + H+ (R00248, EC 1.4.1.4). Catalysed by glutamate dehydrogenase (NADP+): cu0800.
- CO2 => HCO3-. HCO3- + H+ <=> CO2 + H2O (R10092, EC 4.2.1.1). Catalysed by carbonic anhydrase: cu1680.
- 2-Nitropropane => Nitrite. Ethylnitronate + Oxygen + Reduced FMN <=> Acetaldehyde + Nitrite + FMN + H2O (R00025, EC 1.13.12.16). Catalysed by nitronate monooxygenase: cu1711.

Compounds on the reference map, across all species
Oxygen; CO2; Ammonia; L-Glutamate; Formate; L-Glutamine; Nitrite; Carbamoyl phosphate; Hydroxylamine; Nitrate; HCO3-; Formamide; Nitric oxide; Nitrogen; Nitrile; Nitrous oxide; Cyanate; Carbamate; Hydrazine; Nitroalkane

This pathway is Nitrogen metabolism - Corynebacterium urealyticum DSM 7109.
KEGG pathway cur00910
Class: Metabolism > Energy metabolism

The biological process of the nitrogen cycle is a complex interplay among many microorganisms catalyzing different reactions, where nitrogen is found in various oxidation states ranging from +5 in nitrate to -3 in ammonia. The core nitrogen cycle involves four reduction pathways and two oxidation pathways. Nitrogen fixation is the process of reducing atmospheric molecular nitrogen to ammonia, a biologically useful reduced form incorporated into amino acids and other vital compounds. The ability of fixing atmospheric nitrogen by the nitrogenase enzyme complex is present in restricted prokaryotes (diazotrophs). The other reduction pathways are assimilatory nitrate reduction and dissimilatory nitrate reduction both for conversion to ammonia, and denitrification. Denitrification is a respiration in which nitrate or nitrite is reduced as a terminal electron acceptor under low oxygen or anoxic conditions, producing gaseous nitrogen compounds (N2, NO and N2O) to the atmosphere. The two oxidation pathways are nitrification and anaerobic ammonium oxidation (anammox). Nitrification is the oxidation of ammonia (NH3) with oxygen into nitrite followed by the oxidation of nitrite into nitrate. The first step is performed by ammonia-oxidizing microorganisms (e.g., Nitrosomonas and Nitrosococcus) and the second step by nitrite-oxidizing microorganisms (e.g., Nitrobacter). Anammox is a biochemical process of oxidizing ammonium (NH4+) into dinitrogen gas (N2) using nitrite as an electron acceptor. It occurs in the anammoxosome, a membrane bound compartment inside the cytoplasm, of anammox bacteria (e.g., Planctomycetes).

Related pathways
- Arginine biosynthesis; Alanine, aspartate and glutamate metabolism; Cyanoamino acid metabolism; Glyoxylate and dicarboxylate metabolism; Methane metabolism; Other carbon fixation pathways
